Model Exported from COBRA Toolbox (hongzhonglu/yeast_GEM_multi_omics_analysis): Fatty acid ester pathway
Organism: Saccharomyces cerevisiae S288C
21 reactions and 23 genes.

1. alcohol acetyltransferase (hexanol) (r_4632)
   acetyl-CoA + hexanol <-> coenzyme A + hexyl acetate  (cytoplasm)
   Genes: ATF2 or ATF1 or EAT1
   Note: added for FA ester pathways (PR #190)

2. mitochondrial ethanol O-acetyltransferase (r_4649)
   acetyl-CoA + ethanol -> coenzyme A + ethyl acetate  (cytoplasm)
   Genes: EAT1
   Note: added for FA ester pathways (PR #190)

3. pyruvate decarboxylase (aldedyde-forming) (r_4651)
   2-oxobutanoate + H+ -> carbon dioxide + propanal  (cytoplasm)
   Genes: PDC6 or PDC1 or PDC5
   Note: added for FA ester pathways (PR #190)

4. aldehyde dehydrogenase (1-propanol, NAD) (r_4652)
   H+ + NADH + propanal -> NAD + propanol  (cytoplasm)
   Genes: ADH5 or SFA1 or ADH1
   Note: added for FA ester pathways (PR #190)

5. alcohol acetyltransferase (propanol) (r_4693)
   acetyl-CoA + propanol -> coenzyme A + propyl acetate  (cytoplasm)
   Genes: ATF2 or ATF1 or EAT1
   Note: added for FA ester pathways (PR #190)

6. aldehyde dehydrogenase (1-propanol, NADP) (r_4654)
   H+ + NADPH + propanal -> NADP(+) + propanol  (cytoplasm)
   Genes: ADH7 or YPR1 or ADH6
   Note: added for FA ester pathways (PR #190)

7. aldehyde dehydrogenase (r_4678)
   H2O + NAD + propanal <-> H+ + NADH + propionate  (cytoplasm)
   Genes: ALD2 or ALD3 or ALD4
   Note: added for FA ester pathways (PR #190)

8. aldehyde dehydrogenase (1-propanol, NAD) (r_4653)
   H+ + NADH + propanal -> NAD + propanol  (cytoplasm)
   Genes: ADH4 or ADH3
   Note: added for FA ester pathways (PR #190)

9. 2-oxo acid decarboxylase (r_4660)
   4-methylthio-2-oxobutanoate + H+ <-> carbon dioxide + methional  (cytoplasm)
   Genes: ARO9
   Note: added for FA ester pathways (PR #190)

10. aldehyde dehydrogenase (methionol, NAD) (r_4661)
   H+ + NADH + methional -> NAD + methionol  (cytoplasm)
   Genes: ADH5 or SFA1 or ADH1
   Note: added for FA ester pathways (PR #190)

11. alcohol acetyltransferase (methionol) (r_4690)
   acetyl-CoA + methionol -> coenzyme A + methionyl acetate  (cytoplasm)
   Genes: ATF2 or ATF1 or EAT1
   Note: added for FA ester pathways (PR #190)

12. aldehyde dehydrogenase (methionol, NADP) (r_4663)
   H+ + NADPH + methional -> NADP(+) + methionol  (cytoplasm)
   Genes: ADH7 or YPR1 or ADH6
   Note: added for FA ester pathways (PR #190)

13. aldehyde dehydrogenase (methionol, NAD) (r_4662)
   H+ + NADH + methional -> NAD + methionol  (cytoplasm)
   Genes: ADH4 or ADH3
   Note: added for FA ester pathways (PR #190)

14. pyruvate decarboxylase (hydroxy-phenyl) (r_4669)
   3-(4-hydroxyphenyl)pyruvate + H+ -> carbon dioxide + (4-hydroxyphenyl)acetaldehyde  (cytoplasm)
   Genes: PDC6 or PDC1 or PDC5
   Note: added for FA ester pathways (PR #190)

15. aldehyde dehydrogenase (tyrosol, NAD) (r_4670)
   H+ + NADH + (4-hydroxyphenyl)acetaldehyde -> NAD + tyrosol  (cytoplasm)
   Genes: ADH5 or SFA1 or ADH1
   Note: added for FA ester pathways (PR #190)

16. alcohol acetyltransferase (tyrosol) (r_4687)
   acetyl-CoA + tyrosol -> coenzyme A + tyrosyl acetate  (cytoplasm)
   Genes: ATF2 or ATF1 or EAT1
   Note: added for FA ester pathways (PR #190)

17. aldehyde dehydrogenase (tyrosol, NADP) (r_4672)
   H+ + NADPH + (4-hydroxyphenyl)acetaldehyde -> NADP(+) + tyrosol  (cytoplasm)
   Genes: ADH7 or YPR1 or ADH6
   Note: added for FA ester pathways (PR #190)

18. aldehyde dehydrogenase (tyrosol, NAD) (r_4671)
   H+ + NADH + (4-hydroxyphenyl)acetaldehyde -> NAD + tyrosol  (cytoplasm)
   Genes: ADH4 or ADH3
   Note: added for FA ester pathways (PR #190)

19. short-chain-fatty-acid-CoA ligase (propionate) (r_4679)
   ATP + coenzyme A + propionate <-> AMP + diphosphate + propionyl-CoA  (cytoplasm)
   Genes: FAA1 or FAA2 or FAA3 or FAA4
   Note: added for FA ester pathways (PR #190)

20. isobutyraldehyde dehydrogenase, c (r_4718)
   H2O + isobutyraldehyde + NAD <-> 2 H+ + NADH + isobutyrate  (cytoplasm)
   Genes: ALD4 or ALD6
   Note: Volatile esters and polyphosphate curation (PR #337)

21. 2-methylbutanal dehydrogenase, c (r_4719)
   2-methylbutanal + H2O + NAD <-> 2 H+ + NADH + 2-methylbutyrate  (cytoplasm)
   Genes: ALD4 or ALD6
   Note: Volatile esters and polyphosphate curation (PR #337)